1095769.4 (emmamglass/ProbioticsAndWomensHealth): Carotenoid biosynthesis
Organism: Noviherbaspirillum massiliense JC206
8 reactions and 5 genes.
The model file names no subsystems; reactions are grouped by the subsystem or pathway that their identifiers have in BiGG, VMH, KEGG or MetaCyc, so a group may be only a fragment of its pathway.
Identifiers like noo:FE634_21990 are KEGG genes, often of other species, which seem to stand in for this genome's matching genes.

1. Prephytoene-Diphosphate Synthase, EC 2.5.1.32, 2.5.1.99
   2 Geranylgeranyl diphosphate → PPi + H+ + Prephytoene diphosphate  (cytosol)
   Genes: noo:FE634_21990 or jaj:EKL02_09540 or azo:azo1883

2. Prephytoene-Diphosphate Synthase, EC 2.5.1.32
   Prephytoene diphosphate ⇌ PPi + H+ + 15-cis-Phytoene  (cytosol)
   Genes: noo:FE634_21990 or jaj:EKL02_09540 or azo:azo1883

3. 15-cis-phytoene:plastoquinone oxidoreductase, EC 1.3.5.5
   15-cis-Phytoene + Plastoquinone ⇌ (15Z,9'Z)-di-cis-phytofluene + Plastoquinol  (cytosol)
   Genes: sva:SVA_2656

4. 15,9'-dicis-phytofluene:plastoquinone oxidoreductase, EC 1.3.5.5
   Plastoquinone + (15Z,9'Z)-di-cis-phytofluene ⇌ Plastoquinol + (6E,10Z,12E,14E,16Z,18E,20E,22Z,26E)-2,6,10,14,19,23,27,31-octamethyldotriaconta-2,6,10,12,14,16,18,20,22,26,30-undecaene  (cytosol)
   Genes: sva:SVA_2656

5. PSase, EC 2.5.1.32
   Prephytoene diphosphate ⇌ Phytoene + PPi + H+  (cytosol)
   Genes: noo:FE634_21990 or jaj:EKL02_09540 or azo:azo1883

6. rxn07372
   gamma-Carotene → Chlorobactene + 4 H+  (cytosol)
   Genes: paa:Paes_1698

7. rxn07647
   beta-Carotene → beta-Isorenieratene + 4 H+  (cytosol)
   Genes: paa:Paes_1698

8. rxn07648
   beta-Isorenieratene → 4 H+ + Isorenieratene  (cytosol)
   Genes: paa:Paes_1698